Pathway: Microbial metabolism in diverse environments - Lachnospiraceae bacterium oral taxon 500
KEGG pathway lbw01120
Organism: Lachnospiraceae bacterium oral taxon 500 (Prokaryotes > Bacteria > Clostridia > unclassified Lachnospiraceae)
The steps and any description are KEGG's general ones. This genome's genes are matched to them by orthology.
Class: Pathway map

## Pentose phosphate pathway (Pentose phosphate cycle) (module M00004, complete in this genome)
Step 1: beta-D-Glucose 6-phosphate <=> D-Glucono-1,5-lactone 6-phosphate. beta-D-Glucose 6-phosphate + NADP+ <=> D-Glucono-1,5-lactone 6-phosphate + NADPH + H+ (R02736, EC 1.1.1.363, 1.1.1.49). Catalysed by glucose-6-phosphate 1-dehydrogenase: zwf (C3V36_06770). Alternatively: beta-D-Glucose 6-phosphate + NAD+ <=> D-Glucono-1,5-lactone 6-phosphate + NADH + H+ (R10907, EC 1.1.1.363). Catalysed by glucose-6-phosphate 1-dehydrogenase: zwf.
Step 2: D-Glucono-1,5-lactone 6-phosphate <=> 6-Phospho-D-gluconate. D-Glucono-1,5-lactone 6-phosphate + H2O <=> 6-Phospho-D-gluconate (R02035, EC 3.1.1.31). Catalysed by 6-phosphogluconolactonase: C3V36_12050.
Step 3: 6-Phospho-D-gluconate <=> D-Ribulose 5-phosphate. 6-Phospho-D-gluconate + NADP+ <=> D-Ribulose 5-phosphate + CO2 + NADPH + H+ (R01528, EC 1.1.1.44). Catalysed by 6-phosphogluconate dehydrogenase: C3V36_06765. Alternatively: 6-Phospho-D-gluconate + NAD+ <=> D-Ribulose 5-phosphate + CO2 + NADH + H+ (R10221, EC 1.1.1.343). Catalysed by 6-phosphogluconate dehydrogenase: C3V36_06765.
Step 4: D-Ribulose 5-phosphate <=> D-Xylulose 5-phosphate (R01529, EC 5.1.3.1). Catalysed by ribulose-phosphate 3-epimerase: C3V36_04490, C3V36_10520.
Step 5: From the product of step 3: D-Ribulose 5-phosphate <=> D-Ribose 5-phosphate. D-Ribose 5-phosphate <=> D-Ribulose 5-phosphate (R01056, EC 5.3.1.6). Catalysed by ribose 5-phosphate isomerase B: rpiB (C3V36_01105), C3V36_01875.
Step 6: D-Ribose 5-phosphate + D-Xylulose 5-phosphate <=> Sedoheptulose 7-phosphate + D-Glyceraldehyde 3-phosphate. Sedoheptulose 7-phosphate + D-Glyceraldehyde 3-phosphate <=> D-Ribose 5-phosphate + D-Xylulose 5-phosphate (R01641, EC 2.2.1.1). Catalysed by transketolase: C3V36_02755, C3V36_02760, C3V36_04200, C3V36_04205, tkt (C3V36_11875).
Step 7: Sedoheptulose 7-phosphate + D-Glyceraldehyde 3-phosphate <=> D-Erythrose 4-phosphate + D-Fructose 6-phosphate (R08575, EC 2.2.1.2). Catalysed by transaldolase: fsa (C3V36_02580).
Step 8: D-Erythrose 4-phosphate + D-Xylulose 5-phosphate <=> D-Fructose 6-phosphate + D-Glyceraldehyde 3-phosphate. D-Fructose 6-phosphate + D-Glyceraldehyde 3-phosphate <=> D-Erythrose 4-phosphate + D-Xylulose 5-phosphate (R01067, EC 2.2.1.1). Catalysed by transketolase: C3V36_02755, C3V36_02760, C3V36_04200, C3V36_04205, tkt.
Step 9: D-Fructose 6-phosphate <=> alpha-D-Glucose 6-phosphate. alpha-D-Glucose 6-phosphate <=> D-Fructose 6-phosphate (R13199, EC 5.3.1.9). Catalysed by glucose-6-phosphate isomerase: C3V36_00325, C3V36_06115.
Step 10: alpha-D-Glucose 6-phosphate <=> beta-D-Glucose 6-phosphate (R02739, EC 5.3.1.9). Catalysed by glucose-6-phosphate isomerase: C3V36_00325, C3V36_06115.

## Ascorbate degradation, ascorbate => D-xylulose-5P (module M00550, complete in this genome)
Step 1: Ascorbate <=> L-Ascorbate 6-phosphate. Protein N(pi)-phospho-L-histidine + Ascorbate <=> Protein histidine + L-Ascorbate 6-phosphate (R07671, EC 2.7.1.194). Catalysed by ascorbate PTS system EIIA or EIIAB component: C3V36_06820; ascorbate PTS system EIIB component: C3V36_06445, C3V36_06825, C3V36_09385; ascorbate PTS system EIIC component: C3V36_06450, C3V36_06830, C3V36_09370.
Step 2: L-Ascorbate 6-phosphate <=> 3-Dehydro-L-gulonate 6-phosphate. L-Ascorbate 6-phosphate + H2O <=> 3-Dehydro-L-gulonate 6-phosphate (R07677, EC 3.1.1.-). Catalysed by L-ascorbate 6-phosphate lactonase: C3V36_09380.
Step 3: 3-Dehydro-L-gulonate 6-phosphate <=> L-Xylulose 5-phosphate. 3-Dehydro-L-gulonate 6-phosphate + H+ <=> L-Xylulose 5-phosphate + CO2 (R07125, EC 4.1.1.85). Catalysed by 3-dehydro-L-gulonate-6-phosphate decarboxylase: ulaD (C3V36_09390).
Step 4: L-Xylulose 5-phosphate <=> L-Ribulose 5-phosphate. L-Ribulose 5-phosphate <=> L-Xylulose 5-phosphate (R03244, EC 5.1.3.22). Catalysed by L-ribulose-5-phosphate 3-epimerase: C3V36_00745, C3V36_09395.
Step 5: L-Ribulose 5-phosphate <=> D-Xylulose 5-phosphate (R05850, EC 5.1.3.4). Catalysed by L-ribulose-5-phosphate 4-epimerase: araD (C3V36_09400).

## Galacturonate degradation, bacteria, galacturonate => pyruvate + glyceraldehyde-3P (module M00631, complete in this genome)
Step 1: D-Galacturonate <=> D-Tagaturonate (R01983, EC 5.3.1.12). Catalysed by glucuronate isomerase: C3V36_12920.
Step 2: D-Tagaturonate <=> D-Altronate. D-Altronate + NAD+ <=> D-Tagaturonate + NADH + H+ (R02555, EC 1.1.1.58). Catalysed by tagaturonate reductase: C3V36_03405.
Step 3: D-Altronate <=> 2-Dehydro-3-deoxy-D-gluconate. D-Altronate <=> 2-Dehydro-3-deoxy-D-gluconate + H2O (R01540, EC 4.2.1.7). Catalysed by altronate hydrolase: C3V36_03400.
Step 4: 2-Dehydro-3-deoxy-D-gluconate <=> 2-Dehydro-3-deoxy-6-phospho-D-gluconate. ATP + 2-Dehydro-3-deoxy-D-gluconate <=> ADP + 2-Dehydro-3-deoxy-6-phospho-D-gluconate (R01541, EC 2.7.1.45). Catalysed by 2-dehydro-3-deoxygluconokinase: C3V36_03255.
Step 5: 2-Dehydro-3-deoxy-6-phospho-D-gluconate <=> Pyruvate + D-Glyceraldehyde 3-phosphate. 2-Dehydro-3-deoxy-6-phospho-D-gluconate <=> D-Glyceraldehyde 3-phosphate + Pyruvate (R05605, EC 4.1.2.14). Catalysed by 2-dehydro-3-deoxyphosphogluconate aldolase / (4S)-4-hydroxy-2-oxoglutarate aldolase: C3V36_03260.

## Phosphate acetyltransferase-acetate kinase pathway, acetyl-CoA => acetate (module M00579, complete in this genome)
Step 1: Acetyl-CoA <=> Acetyl phosphate. Acetyl-CoA + Orthophosphate <=> CoA + Acetyl phosphate (R00230, EC 2.3.1.8). Catalysed by phosphate acetyltransferase: pta (C3V36_11745).
Step 2: Acetyl phosphate <=> Acetate. ATP + Acetate <=> ADP + Acetyl phosphate (R00315, EC 2.7.2.1). Catalysed by acetate kinase: C3V36_11740.

## Reductive pentose phosphate cycle (Calvin cycle) (module M00165, partly present)
Step 1: CO2 + D-Ribulose 1,5-bisphosphate <=> 3-Phospho-D-glycerate. Reaction R00024. No gene is listed for this step.
Step 2: 3-Phospho-D-glycerate <=> 3-Phospho-D-glyceroyl phosphate. ATP + 3-Phospho-D-glycerate <=> ADP + 3-Phospho-D-glyceroyl phosphate (R01512, EC 2.7.2.3). Catalysed by phosphoglycerate kinase: pgk (C3V36_10805).
Step 3: 3-Phospho-D-glyceroyl phosphate <=> D-Glyceraldehyde 3-phosphate. D-Glyceraldehyde 3-phosphate + Orthophosphate + NAD+ <=> 3-Phospho-D-glyceroyl phosphate + NADH + H+ (R01061, EC 1.2.1.12). Catalysed by glyceraldehyde 3-phosphate dehydrogenase (phosphorylating): gap (C3V36_10810).
Step 4: D-Glyceraldehyde 3-phosphate <=> Glycerone phosphate (R01015, EC 5.3.1.1). Catalysed by triosephosphate isomerase (TIM): C3V36_06135, C3V36_10800.
Step 5: D-Glyceraldehyde 3-phosphate + Glycerone phosphate <=> D-Fructose 1,6-bisphosphate. D-Fructose 1,6-bisphosphate <=> Glycerone phosphate + D-Glyceraldehyde 3-phosphate (R01068, EC 4.1.2.13). Catalysed by fructose-bisphosphate aldolase, class II: C3V36_02765, C3V36_04630, C3V36_06130.
Step 6: D-Fructose 1,6-bisphosphate <=> D-Fructose 6-phosphate. Reaction R00762. No gene is listed for this step.
Step 7: D-Fructose 6-phosphate + D-Glyceraldehyde 3-phosphate <=> D-Erythrose 4-phosphate + D-Xylulose 5-phosphate. Reaction R01067 (C3V36_02755, C3V36_02760, C3V36_04200, C3V36_04205, tkt), as in step 8 of module M00004.
Step 8: D-Erythrose 4-phosphate + Glycerone phosphate <=> Sedoheptulose 1,7-bisphosphate. Sedoheptulose 1,7-bisphosphate <=> Glycerone phosphate + D-Erythrose 4-phosphate (R01829, EC 4.1.2.13). Catalysed by fructose-bisphosphate aldolase, class II: C3V36_02765, C3V36_04630, C3V36_06130.
Step 9: From the product of step 7: D-Erythrose 4-phosphate + D-Fructose 6-phosphate <=> Sedoheptulose 7-phosphate + D-Glyceraldehyde 3-phosphate. Reaction R08575 (fsa), as in step 7 of module M00004.
Step 10: From the product of step 8: Sedoheptulose 1,7-bisphosphate <=> Sedoheptulose 7-phosphate. Reaction R01845. No gene is listed for this step.
Step 11: Sedoheptulose 7-phosphate + D-Glyceraldehyde 3-phosphate <=> D-Ribose 5-phosphate + D-Xylulose 5-phosphate. Reaction R01641 (C3V36_02755, C3V36_02760, C3V36_04200, C3V36_04205, tkt), as in step 6 of module M00004.
Step 12: D-Ribose 5-phosphate <=> D-Ribulose 5-phosphate. Reaction R01056 (rpiB, C3V36_01875), as in step 5 of module M00004.
Step 13: From the product of step 11: D-Xylulose 5-phosphate <=> D-Ribulose 5-phosphate. Reaction R01529 (C3V36_04490, C3V36_10520), as in step 4 of module M00004.
Step 14: D-Ribulose 5-phosphate <=> D-Ribulose 1,5-bisphosphate. Reaction R01523. No gene is listed for this step.

## Further reactions
Succinate <=> Fumarate. Quinone + Succinate <=> Hydroquinone + Fumarate (R02164, EC 1.3.5.1). Catalysed by succinate dehydrogenase flavoprotein subunit: C3V36_02520; succinate dehydrogenase iron-sulfur subunit: C3V36_02510.
Fumarate <=> (S)-Malate. (S)-Malate <=> Fumarate + H2O (R01082, EC 4.2.1.2). Catalysed by fumarate hydratase, class II: fumC (C3V36_04320).
Acetaldehyde <=> Acetyl-CoA. Acetaldehyde + CoA + NAD+ <=> Acetyl-CoA + NADH + H+ (R00228, EC 1.2.1.10). Catalysed by acetaldehyde dehydrogenase / alcohol dehydrogenase: C3V36_12060.
Acetyl-CoA <=> Pyruvate. 2 Reduced ferredoxin + Acetyl-CoA + CO2 + 2 H+ <=> 2 Oxidized ferredoxin + Pyruvate + CoA (R01196, EC 1.2.7.1). Catalysed by pyruvate-ferredoxin/flavodoxin oxidoreductase: nifJ (C3V36_09275).
Acetyl-CoA <=> Pyruvate. Pyruvate + CoA + Oxidized flavodoxin <=> Acetyl-CoA + CO2 + Reduced flavodoxin (R10866, EC 1.2.8.1). Catalysed by pyruvate-ferredoxin/flavodoxin oxidoreductase: nifJ.
Pyruvate <=> Phosphoenolpyruvate. ATP + Pyruvate + Orthophosphate <=> AMP + Phosphoenolpyruvate + Diphosphate (R00206, EC 2.7.9.1). Catalysed by pyruvate, orthophosphate dikinase: ppdK (C3V36_00760).
Isocitrate <=> cis-Aconitate. Isocitrate <=> cis-Aconitate + H2O (R01900, EC 4.2.1.3). Catalysed by aconitate hydratase: acnA (C3V36_06925).
cis-Aconitate <=> Citrate. Citrate <=> cis-Aconitate + H2O (R01325, EC 4.2.1.3). Catalysed by aconitate hydratase: acnA.
Oxaloacetate + Acetyl-CoA <=> Citrate. Citrate + CoA <=> Acetyl-CoA + H2O + Oxaloacetate (R00351, EC 2.3.3.1). Catalysed by citrate synthase: C3V36_06920.
2-Oxoglutarate <=> L-Glutamate. L-Glutamate + NADP+ + H2O <=> 2-Oxoglutarate + Ammonia + NADPH + H+ (R00248, EC 1.4.1.13, 1.4.1.4). Catalysed by glutamate dehydrogenase (NADP+): C3V36_01630; glutamate synthase (NADPH) small chain: gltA (C3V36_11665).
Glycine <=> L-Serine. 5,10-Methylenetetrahydrofolate + Glycine + H2O <=> Tetrahydrofolate + L-Serine (R00945, EC 2.1.2.1). Catalysed by glycine hydroxymethyltransferase: C3V36_09870.
D-Glycerate <=> 2-Phospho-D-glycerate. D-Glycerate + ATP <=> 2-Phospho-D-glycerate + ADP (R08572, EC 2.7.1.165). Catalysed by glycerate 2-kinase: C3V36_00200.
2-Phospho-D-glycerate <=> Phosphoenolpyruvate. 2-Phospho-D-glycerate <=> Phosphoenolpyruvate + H2O (R00658, EC 4.2.1.11). Catalysed by enolase 1/2/3: C3V36_11720.
Formate + Tetrahydrofolate <=> 10-Formyltetrahydrofolate. Tetrahydrofolate + Formate + ATP <=> ADP + Orthophosphate + 10-Formyltetrahydrofolate (R00943, EC 6.3.4.3). Catalysed by formate--tetrahydrofolate ligase: C3V36_06315.
10-Formyltetrahydrofolate <=> 5,10-Methenyltetrahydrofolate. 5,10-Methenyltetrahydrofolate + H2O <=> 10-Formyltetrahydrofolate + H+ (R01655, EC 3.5.4.9). Catalysed by methylenetetrahydrofolate dehydrogenase (NADP+) / methenyltetrahydrofolate cyclohydrolase: C3V36_06320.
5,10-Methenyltetrahydrofolate <=> 5,10-Methylenetetrahydrofolate. 5,10-Methylenetetrahydrofolate + NADP+ <=> 5,10-Methenyltetrahydrofolate + NADPH (R01220, EC 1.5.1.5). Catalysed by methylenetetrahydrofolate dehydrogenase (NADP+) / methenyltetrahydrofolate cyclohydrolase: C3V36_06320.
L-Aspartate <=> 4-Phospho-L-aspartate. ATP + L-Aspartate <=> ADP + 4-Phospho-L-aspartate (R00480, EC 2.7.2.4). Catalysed by aspartate kinase: C3V36_06295, C3V36_08530.
4-Phospho-L-aspartate <=> L-Aspartate 4-semialdehyde. L-Aspartate 4-semialdehyde + Orthophosphate + NADP+ <=> 4-Phospho-L-aspartate + NADPH + H+ (R02291, EC 1.2.1.11). Catalysed by aspartate-semialdehyde dehydrogenase: asd (C3V36_11500).
D-Fructose 6-phosphate <=> D-Fructose 1,6-bisphosphate. ATP + D-Fructose 6-phosphate <=> ADP + D-Fructose 1,6-bisphosphate (R00756, EC 2.7.1.11). Catalysed by 6-phosphofructokinase 1: pfkA (C3V36_06490); ATP-dependent phosphofructokinase / diphosphate-dependent phosphofructokinase: C3V36_02065, C3V36_06120, C3V36_10785.
(Z)-But-2-ene-1,2,3-tricarboxylate <=> (2S,3R)-3-Hydroxybutane-1,2,3-tricarboxylate. (2S,3R)-3-Hydroxybutane-1,2,3-tricarboxylate <=> (Z)-But-2-ene-1,2,3-tricarboxylate + H2O (R04425, EC 4.2.1.99). Catalysed by aconitate hydratase A / 2-methylisocitrate dehydratase: acnA.
Pyruvate <=> Phosphoenolpyruvate. ATP + Pyruvate <=> ADP + Phosphoenolpyruvate (R00200, EC 2.7.1.40). Catalysed by pyruvate kinase: pyk (C3V36_05265).
Pyruvate <=> Acetyl-CoA. Pyruvate + CoA + NAD+ <=> Acetyl-CoA + CO2 + NADH + H+ (R00209, EC 1.2.1.104). Catalysed by dihydrolipoyl dehydrogenase: lpdA (C3V36_12945).
Pyruvate <=> Acetyl-CoA. Acetyl-CoA + Formate <=> CoA + Pyruvate (R00212, EC 2.3.1.54). Catalysed by formate C-acetyltransferase: pflB (C3V36_02465).
L-Glutamate <=> L-Glutamine. 2 L-Glutamate + NADP+ <=> L-Glutamine + 2-Oxoglutarate + NADPH + H+ (R00114, EC 1.4.1.13). Catalysed by glutamate synthase (NADPH) small chain: gltA.
2-Oxoglutarate <=> Succinyl-CoA. 2-Oxoglutarate + CoA + NAD+ <=> Succinyl-CoA + CO2 + NADH + H+ (R08549, EC 1.2.1.105). Catalysed by dihydrolipoyl dehydrogenase: lpdA.
L-Glutamate <=> L-Glutamyl-tRNA(Glu). tRNA(Glu) + L-Glutamate + ATP <=> L-Glutamyl-tRNA(Glu) + Diphosphate + AMP (R05578, EC 6.1.1.17). Catalysed by glutamyl-tRNA synthetase: C3V36_08955.
Isocitrate <=> 2-Oxoglutarate. Isocitrate + NAD+ <=> 2-Oxoglutarate + CO2 + NADH + H+ (R00709, EC 1.1.1.41). Catalysed by isocitrate dehydrogenase (NAD+): C3V36_08735.
Glycerone phosphate <=> Methylglyoxal. Glycerone phosphate <=> Methylglyoxal + Orthophosphate (R01016, EC 4.2.3.3). Catalysed by methylglyoxal synthase: C3V36_08855.
D-Fructose 6-phosphate <=> D-Fructose 1,6-bisphosphate. Diphosphate + D-Fructose 6-phosphate <=> Orthophosphate + D-Fructose 1,6-bisphosphate (R00764, EC 2.7.1.90). Catalysed by ATP-dependent phosphofructokinase / diphosphate-dependent phosphofructokinase: C3V36_02065, C3V36_06120, C3V36_10785.
D-Ribose 5-phosphate <=> 5-Phospho-alpha-D-ribose 1-diphosphate. ATP + D-Ribose 5-phosphate <=> AMP + 5-Phospho-alpha-D-ribose 1-diphosphate (R01049, EC 2.7.6.1). Catalysed by ribose-phosphate pyrophosphokinase: C3V36_04645.
L-Serine <=> O-Acetyl-L-serine. L-Serine + Acetyl-CoA <=> O-Acetyl-L-serine + CoA (R00586, EC 2.3.1.30). Catalysed by serine O-acetyltransferase: cysE (C3V36_04300).
Hydrogen sulfide + O-Acetyl-L-serine <=> Acetate + L-Cysteine. O-Acetyl-L-serine + Hydrogen sulfide <=> L-Cysteine + Acetate (R00897, EC 2.5.1.47). Catalysed by cysteine synthase: cysK (C3V36_11990).
L-Serine <=> 5,10-Methylenetetrahydromethanopterin. L-Serine + 5,6,7,8-Tetrahydromethanopterin <=> 5,10-Methylenetetrahydromethanopterin + Glycine + H2O (R09099, EC 2.1.2.1). Catalysed by glycine hydroxymethyltransferase: C3V36_09870.
2-Phospho-D-glycerate <=> 3-Phospho-D-glycerate (R01518, EC 5.4.2.11). Catalysed by 2,3-bisphosphoglycerate-dependent phosphoglycerate mutase: C3V36_01315, C3V36_02120.
alpha-D-Glucose 6-phosphate <=> beta-D-Fructose 6-phosphate (R02740, EC 5.3.1.9). Catalysed by glucose-6-phosphate isomerase: C3V36_00325, C3V36_06115.
L-Aspartate 4-semialdehyde <=> (2S,4S)-4-Hydroxy-2,3,4,5-tetrahydrodipicolinate. L-Aspartate 4-semialdehyde + Pyruvate <=> (2S,4S)-4-Hydroxy-2,3,4,5-tetrahydrodipicolinate + H2O (R10147, EC 4.3.3.7). Catalysed by 4-hydroxy-tetrahydrodipicolinate synthase: C3V36_00510.
Ammonia <=> L-Glutamine. ATP + L-Glutamate + Ammonia <=> ADP + Orthophosphate + L-Glutamine (R00253, EC 6.3.1.2). Catalysed by glutamine synthetase: C3V36_06365.
Acrylic acid <=> Acrylamide. Acrylic acid + Ammonia <=> Acrylamide + H2O (R05551, EC 3.5.1.4). Catalysed by amidase: C3V36_01925.
3'-Phosphoadenylyl sulfate <=> Adenylyl sulfate. 3'-Phosphoadenylyl sulfate + H2O <=> Adenylyl sulfate + Orthophosphate (R00508, EC 3.1.3.7). Catalysed by bifunctional oligoribonuclease and PAP phosphatase NrnA: C3V36_11590.
Thiosulfate <=> Sulfite. Thiosulfate + Cyanide ion <=> Sulfite + Thiocyanate (R01931, EC 2.8.1.1). Catalysed by thiosulfate sulfurtransferase: C3V36_02325.
Carbamoyl phosphate <=> Ammonia + CO2. ATP + Ammonia + HCO3- <=> ADP + Carbamoyl phosphate + H2O (R00150, EC 2.7.2.2). Catalysed by carbamate kinase: arcC (C3V36_06980).
(R)-Lactate <=> Pyruvate. (R)-Lactate + NAD+ <=> Pyruvate + NADH + H+ (R00704, EC 1.1.1.28). Catalysed by D-lactate dehydrogenase: C3V36_02695.
Ethanol <=> Acetaldehyde. Ethanol + NAD+ <=> Acetaldehyde + NADH + H+ (R00754, EC 1.1.1.1). Catalysed by acetaldehyde dehydrogenase / alcohol dehydrogenase: C3V36_12060.
D-Fructose 1-phosphate <=> Glycerone phosphate. D-Fructose 1-phosphate <=> Glycerone phosphate + D-Glyceraldehyde (R02568, EC 4.1.2.13). Catalysed by fructose-bisphosphate aldolase, class II: C3V36_02765, C3V36_04630, C3V36_06130.
alpha-D-Glucose <=> beta-D-Glucose (R01602, EC 5.1.3.3). Catalysed by aldose 1-epimerase: C3V36_05480.
beta-D-Glucose <=> beta-D-Glucose 6-phosphate. ATP + beta-D-Glucose <=> ADP + beta-D-Glucose 6-phosphate (R01600, EC 2.7.1.2). Catalysed by glucokinase: C3V36_14290.
alpha-D-Glucose <=> alpha-D-Glucose 6-phosphate. ATP + alpha-D-Glucose <=> ADP + alpha-D-Glucose 6-phosphate (R01786, EC 2.7.1.2). Catalysed by glucokinase: C3V36_14290.
D-Glucose 1-phosphate <=> alpha-D-Glucose 6-phosphate (R00959, EC 5.4.2.2). Catalysed by phosphoglucomutase: C3V36_02945, C3V36_12065.
Butanal <=> Butanoyl-CoA. Butanal + CoA + NAD+ <=> Butanoyl-CoA + NADH + H+ (R01172, EC 1.2.1.10). Catalysed by acetaldehyde dehydrogenase / alcohol dehydrogenase: C3V36_12060.
D-Glucuronate <=> D-Fructuronate (R01482, EC 5.3.1.12). Catalysed by glucuronate isomerase: C3V36_12920.
O-Phospho-L-homoserine <=> L-Threonine. O-Phospho-L-homoserine + H2O <=> L-Threonine + Orthophosphate (R01466, EC 4.2.3.1). Catalysed by threonine synthase: C3V36_13225.
L-Threonine <=> Glycine. L-Threonine <=> Glycine + Acetaldehyde (R00751, EC 4.1.2.48). Catalysed by threonine aldolase: C3V36_00620.
L-Homoserine <=> L-Aspartate 4-semialdehyde. L-Homoserine + NAD+ <=> L-Aspartate 4-semialdehyde + NADH + H+ (R01773, EC 1.1.1.3). Catalysed by homoserine dehydrogenase: C3V36_08965.
L-Homoserine <=> L-Aspartate 4-semialdehyde. L-Homoserine + NADP+ <=> L-Aspartate 4-semialdehyde + NADPH + H+ (R01775, EC 1.1.1.3). Catalysed by homoserine dehydrogenase: C3V36_08965.
L-Homoserine <=> O-Succinyl-L-homoserine. Succinyl-CoA + L-Homoserine <=> CoA + O-Succinyl-L-homoserine (R01777, EC 2.3.1.46). Catalysed by homoserine O-succinyltransferase/O-acetyltransferase: C3V36_11520.
L-Rhamnose <=> L-Rhamnulose (R02437, EC 5.3.1.14). Catalysed by L-rhamnose isomerase: C3V36_14115.
L-Rhamnulose <=> L-Rhamnulose 1-phosphate. ATP + L-Rhamnulose <=> ADP + L-Rhamnulose 1-phosphate (R03014, EC 2.7.1.5). Catalysed by rhamnulokinase: C3V36_14120.
L-Rhamnulose 1-phosphate <=> (S)-Lactaldehyde + Glycerone phosphate. L-Rhamnulose 1-phosphate <=> Glycerone phosphate + (S)-Lactaldehyde (R02263, EC 4.1.2.19). Catalysed by rhamnulose-1-phosphate aldolase: C3V36_14110.
D-Mannonate <=> D-Fructuronate. D-Mannonate + NAD+ <=> D-Fructuronate + NADH + H+ (R02454, EC 1.1.1.57). Catalysed by fructuronate reductase: C3V36_12925.
N-Succinyl-LL-2,6-diaminoheptanedioate <=> LL-2,6-Diaminoheptanedioate. N-Succinyl-LL-2,6-diaminoheptanedioate + H2O <=> Succinate + LL-2,6-Diaminoheptanedioate (R02734, EC 3.5.1.18). Catalysed by succinyl-diaminopimelate desuccinylase: C3V36_05260.
meso-2,6-Diaminoheptanedioate <=> L-Lysine. meso-2,6-Diaminoheptanedioate <=> L-Lysine + CO2 (R00451, EC 4.1.1.20). Catalysed by diaminopimelate decarboxylase: lysA (C3V36_06390).
Oxamate + Carbamoyl phosphate <=> Oxalureate. Carbamoyl phosphate + Oxamate <=> Orthophosphate + Oxalureate (R02937, EC 2.1.3.5). Catalysed by oxamate carbamoyltransferase subunit AllF: C3V36_00660.
L-Fuculose 1-phosphate <=> (S)-Lactaldehyde + Glycerone phosphate. L-Fuculose 1-phosphate <=> Glycerone phosphate + (S)-Lactaldehyde (R02262, EC 4.1.2.17). Catalysed by L-fuculose-phosphate aldolase: C3V36_01845, C3V36_13020.
2-Carboxy-2,5-dihydro-5-oxofuran-2-acetate <=> 2-Oxo-2,3-dihydrofuran-5-acetate. 2-Carboxy-2,5-dihydro-5-oxofuran-2-acetate <=> 2-Oxo-2,3-dihydrofuran-5-acetate + CO2 (R03470, EC 4.1.1.44). Catalysed by 4-carboxymuconolactone decarboxylase: C3V36_13675.
D-Allose 6-phosphate <=> D-Allulose 6-phosphate (R09030, EC 5.3.1.6). Catalysed by ribose 5-phosphate isomerase B: rpiB, C3V36_01875.
2,3,4,5-Tetrahydrodipicolinate <=> (2S,4S)-4-Hydroxy-2,3,4,5-tetrahydrodipicolinate. 2,3,4,5-Tetrahydrodipicolinate + NAD+ + H2O <=> (2S,4S)-4-Hydroxy-2,3,4,5-tetrahydrodipicolinate + NADH + H+ (R04198, EC 1.17.1.8). Catalysed by 4-hydroxy-tetrahydrodipicolinate reductase: C3V36_00515.
2,3,4,5-Tetrahydrodipicolinate <=> (2S,4S)-4-Hydroxy-2,3,4,5-tetrahydrodipicolinate. 2,3,4,5-Tetrahydrodipicolinate + NADP+ + H2O <=> (2S,4S)-4-Hydroxy-2,3,4,5-tetrahydrodipicolinate + NADPH + H+ (R04199, EC 1.17.1.8). Catalysed by 4-hydroxy-tetrahydrodipicolinate reductase: C3V36_00515.
trans-3-Chloro-2-propene-1-ol <=> trans-3-Chloroallyl aldehyde. trans-3-Chloro-2-propene-1-ol + NAD+ <=> trans-3-Chloroallyl aldehyde + NADH + H+ (R05233, EC 1.1.1.1). Catalysed by acetaldehyde dehydrogenase / alcohol dehydrogenase: C3V36_12060.
cis-3-Chloro-2-propene-1-ol <=> cis-3-Chloroallyl aldehyde. cis-3-Chloro-2-propene-1-ol + NAD+ <=> cis-3-Chloroallyl aldehyde + NADH + H+ (R05234, EC 1.1.1.1). Catalysed by acetaldehyde dehydrogenase / alcohol dehydrogenase: C3V36_12060.
D-Mannonate <=> 2-Dehydro-3-deoxy-D-gluconate. D-Mannonate <=> 2-Dehydro-3-deoxy-D-gluconate + H2O (R05606, EC 4.2.1.8). Catalysed by mannonate dehydratase: uxuA (C3V36_12930).
1-Hydroxymethylnaphthalene <=> 1-Naphthaldehyde. 1-Hydroxymethylnaphthalene + NAD+ <=> 1-Naphthaldehyde + NADH + H+ (R06917, EC 1.1.1.1). Catalysed by acetaldehyde dehydrogenase / alcohol dehydrogenase: C3V36_12060.
(2-Naphthyl)methanol <=> 2-Naphthaldehyde. (2-Naphthyl)methanol + NAD+ <=> 2-Naphthaldehyde + NADH + H+ (R06927, EC 1.1.1.1). Catalysed by acetaldehyde dehydrogenase / alcohol dehydrogenase: C3V36_12060.
2-Phenylacetamide <=> Phenylacetic acid. 2-Phenylacetamide + H2O <=> Phenylacetic acid + Ammonia (R02540, EC 3.5.1.4). Catalysed by amidase: C3V36_01925.
Benzamide <=> Benzoate. Benzamide + H2O <=> Benzoate + Ammonia (R05590, EC 3.5.1.4). Catalysed by amidase: C3V36_01925.
scyllo-Inositol <=> 2,4,6/3,5-Pentahydroxycyclohexanone. scyllo-Inositol + NADP+ <=> 2,4,6/3,5-Pentahydroxycyclohexanone + NADPH + H+ (R09954, EC 1.1.1.-). Catalysed by scyllo-inositol 2-dehydrogenase (NADP+): C3V36_08420.
2-Amino-2-deoxy-D-gluconate <=> D-Glucosaminate-6-phosphate. 2-Amino-2-deoxy-D-gluconate + Protein N(pi)-phospho-L-histidine <=> D-Glucosaminate-6-phosphate + Protein histidine (R10407, EC 2.7.1.203). Catalysed by D-glucosaminate PTS system EIIC component: C3V36_10225.

## Other genes on the map
C3V36_05135: 5-dehydro-4-deoxy-D-glucuronate isomerase [K01815; EC 5.3.1.17]
C3V36_09090: cupin domain-containing protein [K26933; EC 4.2.99.25]

## Modules complete in this genome
Pentose phosphate pathway (Pentose phosphate cycle) (M00004)
Pentose phosphate pathway, oxidative phase, glucose-6P => ribulose-5P (M00006)
Pentose phosphate pathway, non-oxidative phase, fructose-6P => ribose-5P (M00007)
Ascorbate degradation, ascorbate => D-xylulose-5P (M00550)
Galacturonate degradation, bacteria, galacturonate => pyruvate + glyceraldehyde-3P (M00631)
Phosphate acetyltransferase-acetate kinase pathway, acetyl-CoA => acetate (M00579)
